Pathway: Starch and sucrose metabolism - Klebsiella pneumoniae 32192
KEGG pathway kpne00500
Organism: Klebsiella pneumoniae 32192 (Prokaryotes > Bacteria > Enterobacteria > Klebsiella)
Genes are placed on KEGG's reference pathway by orthology. The organism may not use every step.
Class: Metabolism > Carbohydrate metabolism

Glycogen biosynthesis, glucose-1P => glycogen/starch (module M00854, complete in this genome):
Step 1: D-Glucose 1-phosphate => UDP-glucose. UTP + D-Glucose 1-phosphate <=> Diphosphate + UDP-glucose (R00289, EC 2.7.7.9). Catalysed by UTP--glucose-1-phosphate uridylyltransferase: KU54_008525, KU54_010360.
Step 2: UDP-glucose => Amylose. Reaction R00292. No gene is listed for this step.
Step 3: From the substrate of step 1: D-Glucose 1-phosphate => ADP-glucose. ATP + D-Glucose 1-phosphate <=> Diphosphate + ADP-glucose (R00948, EC 2.7.7.27). Catalysed by glucose-1-phosphate adenylyltransferase: glgC (KU54_001640).
Step 4: ADP-glucose => Amylose. ADP-glucose + Amylose <=> ADP + Amylose (R02421, EC 2.4.1.21). Catalysed by starch synthase: glgA (KU54_001645).
Step 5: Amylose <=> Starch (R02110, EC 2.4.1.18). Catalysed by 1,4-alpha-glucan branching enzyme: KU54_001630.

Glycogen degradation, glycogen => glucose-6P (module M00855, complete in this genome):
Step 1: Starch => D-Glucose 1-phosphate. Starch + Orthophosphate <=> Amylose + D-Glucose 1-phosphate (R02111, EC 2.4.1.1). Catalysed by glycogen phosphorylase: KU54_001650, KU54_001690; 4-alpha-glucanotransferase: malQ (KU54_001695); pullulanase: KU54_022050; glycogen debranching enzyme: KU54_001635.
Step 2: D-Glucose 1-phosphate <=> D-Glucose 6-phosphate (R08639, EC 5.4.2.2). Catalysed by phosphoglucomutase: KU54_018705.

Further reactions:
* D-Glucose => D-Glucose 6-phosphate. ATP + D-Glucose <=> ADP + D-Glucose 6-phosphate (R00299, EC 2.7.1.2). Catalysed by glucokinase: glk (KU54_007360).
* alpha,alpha-Trehalose => D-Glucose. alpha,alpha-Trehalose + H2O <=> 2 D-Glucose (R00010, EC 3.2.1.28). Catalysed by alpha,alpha-trehalase: treA (KU54_009820), treF (KU54_001265).
* D-Glucose 6-phosphate <=> D-Fructose 6-phosphate (R00771, EC 5.3.1.9). Catalysed by glucose-6-phosphate isomerase: pgi (KU54_025350).
* UDP-glucose + D-Glucose 6-phosphate => alpha,alpha'-Trehalose 6-phosphate. UDP-glucose + alpha-D-Glucose 6-phosphate <=> UDP + alpha,alpha'-Trehalose 6-phosphate (R02737, EC 2.4.1.15). Catalysed by trehalose 6-phosphate synthase: KU54_009340.
* alpha,alpha'-Trehalose 6-phosphate => D-Glucose + D-Glucose 6-phosphate. H2O + alpha,alpha'-Trehalose 6-phosphate <=> D-Glucose + D-Glucose 6-phosphate (R00837, EC 3.2.1.122, 3.2.1.93). Catalysed by trehalose-6-phosphate hydrolase: KU54_024040; maltose-6'-phosphate glucosidase: KU54_013135, KU54_000105.
* alpha,alpha'-Trehalose 6-phosphate => alpha,alpha-Trehalose. alpha,alpha'-Trehalose 6-phosphate + H2O <=> alpha,alpha-Trehalose + Orthophosphate (R02778, EC 3.1.3.12). Catalysed by trehalose 6-phosphate phosphatase: KU54_009335.
* alpha,alpha-Trehalose => alpha,alpha'-Trehalose 6-phosphate. alpha,alpha-Trehalose + Protein N(pi)-phospho-L-histidine <=> alpha,alpha'-Trehalose 6-phosphate + Protein histidine (R02780, EC 2.7.1.201). Catalysed by sugar PTS system EIIA component: KU54_007220; trehalose PTS system EIIBC or EIIBCA component: KU54_024035.
* Cellobiose => D-Glucose. Cellobiose + H2O <=> 2 D-Glucose (R00306, EC 3.2.1.21). Catalysed by beta-glucosidase: KU54_008245.
* Cellobiose => 6-Phospho-beta-D-glucosyl-(1,4)-D-glucose. Protein N(pi)-phospho-L-histidine + Cellobiose <=> Protein histidine + 6-Phospho-beta-D-glucosyl-(1,4)-D-glucose (R11172, EC 2.7.1.205). Catalysed by cellobiose PTS system EIIA component: KU54_005710, KU54_015535, KU54_025585, KU54_000255; cellobiose PTS system EIIB component: KU54_005720, KU54_015550, KU54_025580, KU54_024055, KU54_000265; cellobiose PTS system EIIC component: KU54_023125, KU54_005715, KU54_005725, KU54_015540, KU54_024045, KU54_000260, KU54_004865.
* 6-Phospho-beta-D-glucosyl-(1,4)-D-glucose => D-Glucose 6-phosphate + D-Glucose. 6-Phospho-beta-D-glucosyl-(1,4)-D-glucose + H2O <=> D-Glucose + D-Glucose 6-phosphate (R00839, EC 3.2.1.86). Catalysed by 6-phospho-beta-glucosidase: KU54_015525, KU54_024050, KU54_015125; 6-phospho-beta-glucosidase: KU54_008205, KU54_005740, KU54_006915, KU54_004435, KU54_005825, KU54_018010, KU54_004870.
* Cellodextrin => Cellobiose + D-Glucose. Cellodextrin + (n-2) H2O <=> (n-2) D-Glucose + Cellobiose (R02887, EC 3.2.1.21). Catalysed by beta-glucosidase: KU54_008245.
* Starch <=> Dextrin + Maltose (R02112, EC 3.2.1.1). Catalysed by alpha-amylase: malS (KU54_000900), KU54_009195; maltose alpha-D-glucosyltransferase / alpha-amylase: KU54_012280.
* Maltose => D-Glucose. Maltose + H2O <=> 2 D-Glucose (R00028, EC 3.2.1.20). Catalysed by alpha-glucosidase: KU54_017980, KU54_021055.
* Maltose <=> alpha,alpha-Trehalose (R01557, EC 5.4.99.16). Catalysed by maltose alpha-D-glucosyltransferase / alpha-amylase: KU54_012280.
* Maltose => Maltose 6'-phosphate. Protein N(pi)-phospho-L-histidine + Maltose <=> Protein histidine + Maltose 6'-phosphate (R04111, EC 2.7.1.208). Catalysed by alpha-glucoside PTS system EIICB component: KU54_000100, KU54_000485, KU54_013130; sugar PTS system EIIA component: KU54_007220; maltose/glucose PTS system EIICB component: KU54_014120.
* Maltose 6'-phosphate => D-Glucose + D-Glucose 6-phosphate. H2O + Maltose 6'-phosphate <=> D-Glucose + D-Glucose 6-phosphate (R00838, EC 3.2.1.122). Catalysed by maltose-6'-phosphate glucosidase: KU54_013135, KU54_000105.
* Maltose => D-Glucose + Amylose. Amylose + n D-Glucose <=> n Maltose (R05196, EC 2.4.1.25). Catalysed by 4-alpha-glucanotransferase: malQ.
* Maltodextrin => Maltose. Maltodextrin + H2O <=> Maltose (R11262, EC 3.2.1.1). Catalysed by alpha-amylase: malS, KU54_009195; maltose alpha-D-glucosyltransferase / alpha-amylase: KU54_012280.
* Sucrose => D-Glucose + D-Fructose. Sucrose + H2O <=> D-Fructose + D-Glucose (R00801, EC 3.2.1.20, 3.2.1.26). Catalysed by alpha-glucosidase: KU54_017980, KU54_021055; beta-fructofuranosidase: KU54_004810, KU54_019820.
* D-Fructose => D-Fructose 6-phosphate. ATP + D-Fructose <=> ADP + D-Fructose 6-phosphate (R00760, EC 2.7.1.4). Catalysed by fructokinase: KU54_005705, KU54_021090, KU54_019805.
* Sucrose => Sucrose 6-phosphate. Sucrose + Protein N(pi)-phospho-L-histidine <=> Sucrose 6-phosphate + Protein histidine (R00811, EC 2.7.1.211). Catalysed by sucrose PTS system EIIBCA or EIIBC component: KU54_019815.
* Sucrose 6-phosphate => D-Fructose + D-Glucose 6-phosphate. Sucrose 6-phosphate + H2O <=> D-Fructose + D-Glucose 6-phosphate (R03921, EC 3.2.1.26). Catalysed by beta-fructofuranosidase: KU54_004810, KU54_019820.
* UDP-glucose => Cellulose. UDP-glucose + Cellulose <=> UDP + Cellulose (R02889, EC 2.4.1.12). Catalysed by cellulose synthase (UDP-forming): bcsA (KU54_001185).
* beta-D-Glucoside => D-Glucose. beta-D-Glucoside + H2O <=> D-Glucose + ROH (R03527, EC 3.2.1.21). Catalysed by beta-glucosidase: KU54_008245.

Modules complete in this genome:
* Glycogen degradation, glycogen => glucose-6P (M00855)
* Glycogen biosynthesis, glucose-1P => glycogen/starch (M00854)
